88431.0 (lanl/friendlyNets): Glycolysis / Gluconeogenesis
Organism: Dorea longicatena
13 reactions and 24 genes.
The model file names no subsystems; reactions are grouped by the subsystem or pathway that their identifiers have in BiGG, VMH, KEGG or MetaCyc, so a group may be only a fragment of its pathway.

1. ATP:oxaloacetate carboxy-lyase (transphosphorylating;phosphoenolpyruvate-forming), EC 4.1.1.49
   Oxaloacetate + ATP → CO2 + Phosphoenolpyruvate + ADP  (cytosol)
   Genes: WP_227097534.1

2. 2-phospho-D-glycerate hydro-lyase (phosphoenolpyruvate-forming), EC 4.2.1.11
   2-Phospho-D-glycerate ⇌ H2O + Phosphoenolpyruvate  (cytosol)
   Genes: WP_253584041.1 or WP_117597993.1

3. D-Glyceraldehyde-3-phosphate:NAD+ oxidoreductase(phosphorylating), EC 1.2.1.12, 1.2.1.59
   Glyceraldehyde3-phosphate + NAD + Phosphate ⇌ 1,3-Bisphospho-D-glycerate + NADH + H+  (cytosol)
   Genes: gap or WP_117598580.1

4. ATP:3-phospho-D-glycerate 1-phosphotransferase, EC 2.7.2.3
   ATP + 3-Phosphoglycerate ⇌ ADP + 1,3-Bisphospho-D-glycerate  (cytosol)
   Genes: NQ508_RS07785

5. beta-D-Glucose 6-phosphate ketol-isomerase, EC 5.3.1.9
   beta-D-Glucose 6-phosphate ⇌ D-fructose-6-phosphate  (cytosol)
   Genes: WP_253583628.1

6. (S)-Lactate:NAD+ oxidoreductase, EC 1.1.1.27
   NAD + L-Lactate ⇌ NADH + Pyruvate + H+  (cytosol)
   Genes: WP_226853974.1 or WP_117596862.1

7. ATP:pyruvate 2-O-phosphotransferase, EC 2.7.1.40
   ATP + Pyruvate → ADP + Phosphoenolpyruvate + H+  (cytosol)
   Genes: WP_055284462.1

8. pyruvate:thiamin diphosphate acetaldehydetransferase (decarboxylating), EC 1.2.4.1, 2.2.1.6, 4.1.1.1
   Pyruvate + TPP + H+ → 2-Hydroxyethyl-ThPP + CO2  (cytosol)
   Genes: (WP_055214034.1 or WP_055280996.1) and (WP_253584131.1 or WP_253584249.1)

9. D-glyceraldehyde-3-phosphate aldose-ketose-isomerase, EC 5.3.1.1
   Glyceraldehyde3-phosphate ⇌ Glycerone-phosphate  (cytosol)
   Genes: WP_253583370.1

10. 2-Phospho-D-glycerate 2,3-phosphomutase, EC 5.4.2.1, 5.4.2.11, 5.4.2.12
   2-Phospho-D-glycerate ⇌ 3-Phosphoglycerate  (cytosol)
   Genes: WP_055281802.1 or gpmI

11. Ethanol:NAD+ oxidoreductase, EC 1.1.1.1, 1.1.1.71
   Ethanol + NAD ⇌ NADH + H+ + Acetaldehyde  (cytosol)
   Genes: WP_253584258.1 or WP_253583573.1 or WP_117597622.1 or WP_117597696.1 or WP_055303105.1

12. Acetaldehyde:NAD+ oxidoreductase, EC 1.2.1.3, 1.2.1.5
   H2O + NAD + Acetaldehyde → NADH + Acetate + 2 H+  (cytosol)
   Genes: WP_253583575.1

13. D-glucose 1-epimerase, EC 5.1.3.3
   D-Glucose ⇌ beta-D-Glucose  (cytosol)
   Genes: WP_192934763.1